Cardiolipin Biosynthesis CL(a-13:0/i-15:0/18:2(9Z,11Z)/18:2(9Z,11Z))[rac] (SMP0396044)

Organism: Homo sapiens
Category: Metabolite Pathway / Metabolic

Summary
Cardiolipin (CL) is an important component of the inner mitochondrial membrane where it constitutes about 20% of the total lipid composition. It is essential for the optimal function of numerous enzymes that are involved in mitochondrial energy metabolism (Wikipedia). Cardiolipin biosynthesis occurs mainly in the mitochondria, but there also exists an alternative synthesis route for CDP-diacylglycerol that takes place in the endoplasmic reticulum. This second route may supplement this pathway. All membrane-localized enzymes are coloured dark green in the image. First, dihydroxyacetone phosphate (or glycerone phosphate) from glycolysis is used by the cytosolic enzyme glycerol-3-phosphate dehydrogenase [NAD(+)] to synthesize sn-glycerol 3-phosphate. Second, the mitochondrial outer membrane enzyme glycerol-3-phosphate acyltransferase esterifies an acyl-group to the sn-1 position of sn-glycerol 3-phosphate to form 1-acyl-sn-glycerol 3-phosphate (lysophosphatidic acid or LPA). Third, the enzyme 1-acyl-sn-glycerol-3-phosphate acyltransferase converts LPA into phosphatidic acid (PA or 1,2-diacyl-sn-glycerol 3-phosphate) by esterifying an acyl-group to the sn-2 position of the glycerol backbone. PA is then transferred to the inner mitochondrial membrane to continue cardiolipin synthesis. Fourth, magnesium-dependent phosphatidate cytidylyltransferase catalyzes the conversion of PA into CDP-diacylglycerol. Fifth, CDP-diacylglycerol--glycerol-3-phosphate 3-phosphatidyltransferase synthesizes phosphatidylglycerophosphate (PGP). Sixth, phosphatidylglycerophosphatase and protein-tyrosine phosphatase dephosphorylates PGP to form phosphatidylglycerol (PG). Last, cardiolipin synthase catalyzes the synthesis of cardiolipin by transferring a phosphatidyl group from a second CDP-diacylglycerol to PG. It requires a divalent metal cation cofactor.

Proteins
Glycerol-3-phosphate dehydrogenase [NAD(+)], cytoplasmic (GPD1, P21695); 1-Acyl-sn-glycerol-3-phosphate acyltransferase epsilon (AGPAT5, Q9NUQ2); Phosphatidate cytidylyltransferase 2 (CDS2, O95674); CDP-diacylglycerol--glycerol-3-phosphate 3-phosphatidyltransferase, mitochondrial (PGS1, Q32NB8); Phosphatidylglycerophosphatase and protein-tyrosine phosphatase 1 (PTPMT1, Q8WUK0); Cardiolipin synthase (CRLS1, Q9UJA2); Glycerol-3-phosphate acyltransferase

Genes in the diagram
GPAM

Metabolites
Anteisotridecanoyl-CoA; CDP-DG(18:2(9Z,11Z)/18:2(9Z,11Z)); CDP-DG(a-13:0/i-15:0); Coenzyme A; Cytidine monophosphate; Cytidine triphosphate; Dihydroxyacetone phosphate; Glycerol 3-phosphate; Hydrogen Ion; Isopentadecanoyl-CoA; LysoPA(a-13:0/0:0); NAD; NADH; PA(a-13:0/i-15:0); PG(16:0/16:0); PGP(a-13:0/i-15:0); Phosphate; Pyrophosphate; Water

Reactions among these elements
1. Dihydroxyacetone phosphate + NADH => Glycerol 3-phosphate + NAD; catalyst: Glycerol-3-phosphate dehydrogenase [NAD(+)], cytoplasmic (GPD1)
2. Anteisotridecanoyl-CoA + Glycerol 3-phosphate => Coenzyme A + LysoPA(a-13:0/0:0); catalyst: Glycerol-3-phosphate acyltransferase (GPAM)
3. LysoPA(a-13:0/0:0) + Isopentadecanoyl-CoA => PA(a-13:0/i-15:0) + Coenzyme A; catalyst: 1-Acyl-sn-glycerol-3-phosphate acyltransferase epsilon (AGPAT5)
4. Cytidine triphosphate + PA(a-13:0/i-15:0) => Pyrophosphate + CDP-DG(a-13:0/i-15:0); catalyst: Phosphatidate cytidylyltransferase 2 (CDS2)
5. CDP-DG(a-13:0/i-15:0) + Glycerol 3-phosphate => PGP(a-13:0/i-15:0) + Cytidine monophosphate; catalyst: CDP-diacylglycerol--glycerol-3-phosphate 3-phosphatidyltransferase, mitochondrial (PGS1)

References
PMID 16678169, PMID 21173190, PMID 22409430, PMID 18238778, PMID 16460752, PMID 24549054, PMID 7772607, PMID 14702039, PMID 17974005